Triacylglycerol Metabolism TG(14:0/14:1(9Z)/18:0) (SMP0006866, PW007724)

Organism: Saccharomyces cerevisiae
Category: Metabolite Pathway / Metabolic

Summary:
A triglyceride (TG, triacylglycerol, TAG, or triacylglyceride) is an ester derived from glycerol and three fatty acids. The biosynthesis of triacylglycerol is localized to the endoplasmic reticulum membrane and starts with glycerol 3-phosphate reacting with acyl-CoA through a glycerol-3-phosphate O-acyltransferase resulting in the release of lysophosphatidic acid (LPA). This, in turn, reacts with an acyl-CoA through a lipase complex resulting in the release of CoA and phosphatidic acid. Phosphatidic acid reacts with water through a phosphatidic acid phosphohydrolase 1 resulting in the release of a phosphate and a diacylglycerol. This reaction can be reversed through a CTP-dependent diacylglycerol kinase. The diacylglycerol reacts in the endoplasmic reticulum with an acyl-CoA through a diacylglycerol O-acyltransferase resulting in the release of coenzyme A and a triacylglycerol. Triacylglycerol metabolism begins with a reaction with water through lipase resulting in the release of a fatty acid, hydrogen ion, and a diacylglycerol. Diacylglycerol then reacts with a lipase 3 resulting in the release of a fatty acid and a monoacylglycerol. Monoacylglycerol reacts with monoglyceride lipase resulting in the release of a fatty acid in glycerol.

Reactions and transport:
1. long-chain fatty acyl-CoA + Glycerol 3-phosphate => Coenzyme A + LPA(14:0/0:0); catalysed by Glycerol-3-phosphate O-acyltransferase (GPT2, SCT1); EC 2.3.1.15,2.3.1.42
2. long-chain fatty acyl-CoA + LPA(14:0/0:0) => Coenzyme A + PA(14:0/18:0); catalysed by oleoyl-CoA: lysophosphatidate acyltransferase (LOA1, ALE1, TGL4, SLC1, TGL5); EC 2.3.1.23,2.3.1.51
3. Water + PA(14:0/18:0) => DG(14:0/18:0/0:0) + Phosphate; catalysed by Phosphatidic acid phosphohydrolase 1 (PAH1); EC 3.1.3.4
4. Water + DG(14:0/18:0/0:0) => Palmitic acid + MG(14:1(9Z)/0:0/0:0) + Hydrogen Ion; catalysed by Lipase 3 (TGL3); EC 3.1.1.3
5. DG(14:0/18:0/0:0) + MG(14:1(9Z)/0:0/0:0) => TG(14:0/14:1(9Z)/18:0)
6. Water + TG(14:0/14:1(9Z)/18:0) => DG(14:0/18:0/0:0) + Hydrogen Ion + Fatty Acid; catalysed by triacylglycerol lipase complex (TGL3, TGL4, TGL5, TGL1, TGL2); EC 3.1.1.13
7. DG(14:0/18:0/0:0) + long-chain fatty acyl-CoA => Coenzyme A + TG(14:0/14:1(9Z)/18:0); catalysed by Diacylglycerol O-acyltransferase 1 (DGA1); EC 2.3.1.20,2.3.1.22
8. DG(14:0/18:0/0:0) + Cytidine triphosphate => CDP + Hydrogen Ion + PA(14:0/18:0); catalysed by CTP-dependent diacylglycerol kinase 1 (DGK1); EC 2.7.1.174
9. Water + MG(14:1(9Z)/0:0/0:0) => Glycerol + Palmitic acid + Hydrogen Ion; catalysed by Monoglyceride lipase (YJU3); EC 3.1.1.23
10. long-chain fatty acyl-CoA + Glycerol 3-phosphate => Coenzyme A + LPA(14:0/0:0); catalysed by glycerol-3-phosphate O-acyltransferase / dihydroxyacetone phosphate acyltransferase (GPT2); EC 2.3.1.15,2.3.1.42

Proteins:
Lipase 3 (TGL3, P40308); Lipase 2 (TGL2, P54857); Lipase 5 (TGL5, Q12043); Lipase 4 (TGL4, P36165); Diacylglycerol O-acyltransferase 1 (DGA1, Q08650); Sterol esterase TGL1 (TGL1, P34163); Monoglyceride lipase (YJU3, P28321); Glycerol-3-phosphate O-acyltransferase 2 (GPT2, P36148); Glycerol-3-phosphate O-acyltransferase 1 (SCT1, P32784); acyl-CoA:lyso-phospholipid acyltransferase (ALE1, Q08548); Probable 1-acyl-sn-glycerol-3-phosphate acyltransferase (SLC1, P33333); Lysophosphatidic acid:oleoyl-CoA acyltransferase 1 (LOA1, Q06508); glycerol-3-phosphate O-acyltransferase / dihydroxyacetone phosphate acyltransferase (GPT2, P36148); CTP-dependent diacylglycerol kinase 1 (DGK1, Q12382); Phosphatidic acid phosphohydrolase 1 (PAH1, P32567)

Metabolites:
CDP; Coenzyme A; Cytidine triphosphate; DG(14:0/18:0/0:0); Fatty Acid; Glycerol; Glycerol 3-phosphate; Hydrogen Ion; LPA(14:0/0:0); MG(14:1(9Z)/0:0/0:0); PA(14:0/18:0); Palmitic acid; Phosphate; TG(14:0/14:1(9Z)/18:0); Water; long-chain fatty acyl-CoA

References:
PMID 10515935, PMID 16916618, PMID 16267052, PMID 22345606, PMID 11544256, PMID 8196765, PMID 24374639, PMID 7608137, PMID 1332308, PMID 9169874, PMID 8972579, PMID 8203164, PMID 8408076, PMID 9169867